# Biosynthesis of secondary metabolites - Cellvibrio sp. KY-YJ-3 (part 2 of 2)
KEGG pathway cek01110
Organism: Cellvibrio sp. KY-YJ-3 (Prokaryotes > Bacteria > other Gammaproteobacteria > Cellvibrio)
Projected from a reference pathway through KEGG orthologs, so not all of it need apply to this organism.

## Further reactions
L-Tryptophan <=> 7-Chloro-L-tryptophan. L-Tryptophan + FADH2 + Cl- + Oxygen + H+ <=> 7-Chloro-L-tryptophan + FAD + 2 H2O (R09570, EC 1.14.19.9). Catalysed by tryptophan 7-halogenase: D0B88_00155, D0B88_00160, D0B88_02145, D0B88_02150, D0B88_02155, D0B88_04320, D0B88_04890, D0B88_05355, D0B88_05690, D0B88_06805, D0B88_07010, D0B88_07015, D0B88_07020, D0B88_07935, D0B88_11510, D0B88_11755, D0B88_13300, D0B88_13305, D0B88_14240, D0B88_16250, D0B88_16255, D0B88_17740, D0B88_18630, D0B88_18655.
Chorismate <=> Prephenate (R01715, EC 5.4.99.5). Catalysed by chorismate mutase / prephenate dehydratase: D0B88_12670.
Prephenate <=> Phenylpyruvate. Prephenate <=> Phenylpyruvate + H2O + CO2 (R01373, EC 4.2.1.51). Catalysed by chorismate mutase / prephenate dehydratase: D0B88_12670.
Phenylpyruvate <=> L-Phenylalanine. L-Phenylalanine + 2-Oxoglutarate <=> Phenylpyruvate + L-Glutamate (R00694, EC 2.6.1.1, 2.6.1.9). Catalysed by aspartate aminotransferase: D0B88_08920; histidinol-phosphate aminotransferase: D0B88_08875.
L-Arogenate <=> L-Phenylalanine. L-Arogenate <=> L-Phenylalanine + H2O + CO2 (R00691, EC 4.2.1.51). Catalysed by chorismate mutase / prephenate dehydratase: D0B88_12670.
L-Glutamate + L-Cysteine => gamma-L-Glutamyl-L-cysteine. ATP + L-Glutamate + L-Cysteine <=> ADP + Orthophosphate + gamma-L-Glutamyl-L-cysteine (R00894, EC 6.3.2.2). Catalysed by glutamate---cysteine ligase: D0B88_05275.
trans,trans-Farnesyl diphosphate <=> di-trans,poly-cis-Undecaprenyl diphosphate. trans,trans-Farnesyl diphosphate + 8 Isopentenyl diphosphate <=> di-trans,poly-cis-Undecaprenyl diphosphate + 8 Diphosphate (R06447, EC 2.5.1.31). Catalysed by undecaprenyl diphosphate synthase: uppS (D0B88_09805).
trans,trans-Farnesyl diphosphate <=> all-trans-Octaprenyl diphosphate. trans,trans-Farnesyl diphosphate + 5 Isopentenyl diphosphate <=> all-trans-Octaprenyl diphosphate + 5 Diphosphate (R09248, EC 2.5.1.90). Catalysed by octaprenyl-diphosphate synthase: D0B88_00645.
Acyl-carrier protein + Malonyl-CoA <=> Malonyl-[acyl-carrier protein]. Malonyl-CoA + Acyl-carrier protein <=> CoA + Malonyl-[acyl-carrier protein] (R01626, EC 2.3.1.39). Catalysed by [acyl-carrier-protein] S-malonyltransferase: fabD (D0B88_12305).
Acetyl-CoA <=> Malonyl-CoA. ATP + Acetyl-CoA + HCO3- <=> ADP + Orthophosphate + Malonyl-CoA (R00742, EC 6.4.1.2). Catalysed by acetyl-CoA carboxylase, biotin carboxylase subunit: accC (D0B88_09500); acetyl-CoA carboxylase carboxyl transferase subunit alpha: D0B88_09870; acetyl-CoA carboxylase carboxyl transferase subunit beta: D0B88_14740; acetyl-CoA carboxylase biotin carboxyl carrier protein: D0B88_09505.
Acetate <=> Acetyl-CoA. ATP + Acetate + CoA <=> AMP + Diphosphate + Acetyl-CoA (R00235, EC 6.2.1.1). Catalysed by acetyl-CoA synthetase: acs (D0B88_18120).
Propanoyl-CoA + Acetyl-CoA <=> 2-Methylacetoacetyl-CoA. Propanoyl-CoA + Acetyl-CoA <=> CoA + 2-Methylacetoacetyl-CoA (R00927, EC 2.3.1.16). Catalysed by acetyl-CoA acyltransferase: fadA.
cis-beta-D-Glucosyl-2-hydroxycinnamate <=> cis-2-Hydroxycinnamate. cis-beta-D-Glucosyl-2-hydroxycinnamate + H2O <=> cis-2-Hydroxycinnamate + D-Glucose (R04998, EC 3.2.1.21). Catalysed by beta-glucosidase: D0B88_04880, D0B88_05370, D0B88_11995.
Malonyl-CoA <=> Dodecanoyl-[acyl-carrier protein]. Malonyl-CoA + Acetyl-CoA <=> Dodecanoyl-[acyl-carrier protein] (R11671). Catalysed by 3-oxoacyl-[acyl-carrier protein] reductase: fabG (D0B88_05975), fabG (D0B88_12310); [acyl-carrier-protein] S-malonyltransferase: fabD.
L-Aspartate <=> Oxaloacetate. L-Aspartate + 2-Oxoglutarate <=> Oxaloacetate + L-Glutamate (R00355, EC 2.6.1.1). Catalysed by aspartate aminotransferase: D0B88_08920.
Pyruvate <=> Phosphoenolpyruvate. ATP + Pyruvate <=> ADP + Phosphoenolpyruvate (R00200, EC 2.7.1.40). Catalysed by pyruvate kinase: pyk (D0B88_10030).
Pyruvate <=> Acetyl-CoA. Pyruvate + CoA + NAD+ <=> Acetyl-CoA + CO2 + NADH + H+ (R00209, EC 1.2.1.104). Catalysed by pyruvate dehydrogenase E1 component: aceE (D0B88_09930); dihydrolipoyl dehydrogenase: lpdA, D0B88_13895; pyruvate dehydrogenase E2 component (dihydrolipoyllysine-residue acetyltransferase): aceF (D0B88_09935).
4-Coumarate <=> 4-Hydroxystyrene. 4-Coumarate <=> 4-Hydroxystyrene + CO2 (R02952, EC 4.1.1.102). Catalysed by flavin prenyltransferase: D0B88_18080.
Sinapyl alcohol <=> Syringyl lignin (R03919, EC 1.11.1.21). Catalysed by catalase-peroxidase: katG (D0B88_08935).
L-Tyrosine <=> 3-(4-Hydroxyphenyl)pyruvate. L-Tyrosine + 2-Oxoglutarate <=> 3-(4-Hydroxyphenyl)pyruvate + L-Glutamate (R00734, EC 2.6.1.1, 2.6.1.9). Catalysed by aspartate aminotransferase: D0B88_08920; histidinol-phosphate aminotransferase: D0B88_08875.
Coniferyl alcohol <=> Guaiacyl lignin (R02596, EC 1.11.1.21). Catalysed by catalase-peroxidase: katG.
4-Coumaryl alcohol <=> p-Hydroxyphenyl lignin (R04007, EC 1.11.1.21). Catalysed by catalase-peroxidase: katG.
Dimethylallyl diphosphate <=> tRNA containing 6-isopentenyladenosine. Dimethylallyl diphosphate + tRNA adenine <=> Diphosphate + tRNA containing 6-isopentenyladenosine (R01122, EC 2.5.1.75). Catalysed by tRNA dimethylallyltransferase: miaA (D0B88_06965).
Dimethylallyl diphosphate <=> 1-Hydroxy-2-methyl-2-butenyl 4-diphosphate. Dimethylallyl diphosphate + 2 Oxidized ferredoxin + H2O <=> 1-Hydroxy-2-methyl-2-butenyl 4-diphosphate + 2 Reduced ferredoxin + 2 H+ (R08210, EC 1.17.7.4). Catalysed by 4-hydroxy-3-methylbut-2-en-1-yl diphosphate reductase: D0B88_01215.
Menaquinone <=> Menaquinol. Menaquinone + H+ + NADH <=> Menaquinol + NAD+ (R02964, EC 1.6.5.2). Catalysed by NAD(P)H dehydrogenase (quinone): D0B88_10965; NAD(P)H dehydrogenase (quinone): D0B88_00130.
Isochorismate <=> Salicylate. Isochorismate <=> Salicylate + Pyruvate (R06602, EC 4.2.99.21). Catalysed by isochorismate pyruvate lyase: D0B88_10625, D0B88_18555.
Phylloquinol <=> Phylloquinone. Phylloquinone + NADH + H+ <=> Phylloquinol + NAD+ (R03816, EC 1.6.5.2). Catalysed by NAD(P)H dehydrogenase (quinone): D0B88_10965; NAD(P)H dehydrogenase (quinone): D0B88_00130.
L-Valine <=> 3-Methyl-2-oxobutanoic acid. L-Valine + Pyruvate <=> 3-Methyl-2-oxobutanoic acid + L-Alanine (R01215, EC 2.6.1.66). Catalysed by valine--pyruvate aminotransferase: D0B88_10985; alanine-synthesizing transaminase: D0B88_10845.
2-Oxoglutarate <=> Succinyl-CoA. 2-Oxoglutarate + CoA + NAD+ <=> Succinyl-CoA + CO2 + NADH + H+ (R08549, EC 1.2.1.105). Catalysed by 2-oxoglutarate dehydrogenase E1 component: D0B88_12030; dihydrolipoyl dehydrogenase: lpdA, D0B88_13895; 2-oxoglutarate dehydrogenase E2 component (dihydrolipoamide succinyltransferase): D0B88_12035.
L-Glutamate <=> 2-Oxoglutarate. 2 L-Glutamate + NADP+ <=> L-Glutamine + 2-Oxoglutarate + NADPH + H+ (R00114, EC 1.4.1.13). Catalysed by glutamate synthase (NADPH) large chain: D0B88_06820; glutamate synthase (NADPH) small chain: D0B88_06825.
L-Glutamate <=> L-Glutamyl 5-phosphate. ATP + L-Glutamate <=> ADP + L-Glutamyl 5-phosphate (R00239, EC 2.7.2.11). Catalysed by glutamate 5-kinase: D0B88_01440.
L-Glutamate <=> N-Acetyl-L-glutamate. Acetyl-CoA + L-Glutamate <=> CoA + N-Acetyl-L-glutamate (R00259, EC 2.3.1.1). Catalysed by glutamate N-acetyltransferase / amino-acid N-acetyltransferase: argJ (D0B88_07820); amino-acid N-acetyltransferase: D0B88_02045.
N-Acetyl-L-glutamate <=> N-Acetyl-L-glutamate 5-phosphate. ATP + N-Acetyl-L-glutamate <=> ADP + N-Acetyl-L-glutamate 5-phosphate (R02649, EC 2.7.2.8). Catalysed by acetylglutamate kinase: argB (D0B88_03330).
L-Glutamate + L-Aspartate 4-semialdehyde <=> 2-Oxoglutarate + L-2,4-Diaminobutanoate (R06977, EC 2.6.1.76). Catalysed by diaminobutyrate-2-oxoglutarate transaminase: ectB (D0B88_01400).
Uroporphyrinogen I <=> Coproporphyrinogen I. Uroporphyrinogen I <=> Coproporphyrinogen I + 4 CO2 (R04972, EC 4.1.1.37). Catalysed by uroporphyrinogen decarboxylase: D0B88_06830.
Heme <=> Heme O. Heme + H2O + trans,trans-Farnesyl diphosphate <=> Heme O + Diphosphate (R07411, EC 2.5.1.141). Catalysed by heme o synthase: D0B88_07295.
Heme O <=> Heme A. Heme O + H2O + 2 Acceptor <=> Heme A + 2 Reduced acceptor (R07412, EC 1.17.99.9). Catalysed by heme a synthase: D0B88_07290.
3-Phospho-D-glycerate <=> 3-Phospho-D-glyceroyl phosphate. ATP + 3-Phospho-D-glycerate <=> ADP + 3-Phospho-D-glyceroyl phosphate (R01512, EC 2.7.2.3). Catalysed by phosphoglycerate kinase: D0B88_05335.
3-Phospho-D-glycerate <=> 3-Phosphonooxypyruvate. 3-Phospho-D-glycerate + NAD+ <=> 3-Phosphonooxypyruvate + NADH + H+ (R01513, EC 1.1.1.95). Catalysed by D-3-phosphoglycerate dehydrogenase / 2-oxoglutarate reductase: D0B88_05410, D0B88_16240.
L-Serine <=> Pyruvate. L-Serine <=> Pyruvate + Ammonia (R00220, EC 4.3.1.19). Catalysed by threonine dehydratase: ilvA (D0B88_05445).
L-Serine <=> O-Phospho-L-serine. O-Phospho-L-serine + H2O <=> L-Serine + Orthophosphate (R00582, EC 3.1.3.3). Catalysed by phosphoserine phosphatase: serB (D0B88_18030); phosphoserine / homoserine phosphotransferase: thrH.
O-Phospho-L-serine <=> 3-Phosphonooxypyruvate. O-Phospho-L-serine + 2-Oxoglutarate <=> 3-Phosphonooxypyruvate + L-Glutamate (R04173, EC 2.6.1.52). Catalysed by phosphoserine aminotransferase: D0B88_16245.
L-Cystathionine <=> L-Homocysteine. L-Cystathionine + H2O <=> L-Homocysteine + Ammonia + Pyruvate (R01286, EC 4.4.1.13). Catalysed by cysteine-S-conjugate beta-lyase: D0B88_13505.
L-Homocysteine <=> L-Methionine. 5-Methyltetrahydrofolate + L-Homocysteine <=> Tetrahydrofolate + L-Methionine (R00946, EC 2.1.1.13). Catalysed by 5-methyltetrahydrofolate--homocysteine methyltransferase: D0B88_15875.
2-(2'-Methylthio)ethylmalic acid <=> 3-(2'-Methylthio)ethylmalic acid (R08620, EC 4.2.1.170). Catalysed by 3-isopropylmalate/(R)-2-methylmalate dehydratase large subunit: leuC.
2-Oxo-5-methylthiopentanoic acid <=> Homomethionine. 2-Oxo-5-methylthiopentanoic acid + L-Amino acid <=> Homomethionine + 2-Oxo acid (R08622, EC 2.6.1.-). Catalysed by branched-chain amino acid aminotransferase: D0B88_02005.
L-Homocysteine <=> L-Methionine. 5-Methyltetrahydropteroyltri-L-glutamate + L-Homocysteine <=> Tetrahydropteroyltri-L-glutamate + L-Methionine (R04405, EC 2.1.1.14). Catalysed by 5-methyltetrahydropteroyltriglutamate--homocysteine methyltransferase: D0B88_08975.
2-Phospho-D-glycerate <=> Phosphoenolpyruvate. 2-Phospho-D-glycerate <=> Phosphoenolpyruvate + H2O (R00658, EC 4.2.1.11). Catalysed by enolase 1/2/3: D0B88_11950.
2-Phospho-D-glycerate <=> 3-Phospho-D-glycerate (R01518, EC 5.4.2.12). Catalysed by 2,3-bisphosphoglycerate-independent phosphoglycerate mutase: D0B88_04575.
Ammonia <=> L-Glutamine. L-Glutamine + H2O <=> L-Glutamate + Ammonia (R00256, EC 6.3.5.5). Catalysed by carbamoyl-phosphate synthase large subunit: D0B88_17175; carbamoyl-phosphate synthase small subunit: D0B88_17180.
L-Proline <=> (S)-1-Pyrroline-5-carboxylate. L-Proline + NAD+ <=> (S)-1-Pyrroline-5-carboxylate + NADH + H+ (R01248, EC 1.5.1.2). Catalysed by pyrroline-5-carboxylate reductase: D0B88_03440.
L-Proline <=> (S)-1-Pyrroline-5-carboxylate. L-Proline + NADP+ <=> (S)-1-Pyrroline-5-carboxylate + NADPH + H+ (R01251, EC 1.5.1.2). Catalysed by pyrroline-5-carboxylate reductase: D0B88_03440.
ATP + Glycerol <=> ADP + sn-Glycerol 3-phosphate (R00847, EC 2.7.1.30). Catalysed by glycerol kinase: D0B88_14440.
Links Triacylglycerol and 1,2-Diacyl-sn-glycerol. Triacylglycerol + H2O <=> 1,2-Diacyl-sn-glycerol + Fatty acid (R02250, EC 3.1.1.3). Catalysed by triacylglycerol lipase: D0B88_18835.
CDP-diacylglycerol <=> Phosphatidylserine. CDP-diacylglycerol + L-Serine <=> CMP + Phosphatidylserine (R01800, EC 2.7.8.8). Catalysed by CDP-diacylglycerol---serine O-phosphatidyltransferase: pssA (D0B88_01070).
Phosphatidylserine <=> Phosphatidylethanolamine. Phosphatidylserine <=> Phosphatidylethanolamine + CO2 (R02055, EC 4.1.1.65). Catalysed by phosphatidylserine decarboxylase: psd (D0B88_00510).
Phosphatidate <=> CDP-diacylglycerol. CTP + Phosphatidate <=> Diphosphate + CDP-diacylglycerol (R01799, EC 2.7.7.41). Catalysed by phosphatidate cytidylyltransferase: D0B88_09810.
Phosphatidate <=> 1-Acyl-sn-glycerol 3-phosphate. Phosphatidate + CoA <=> 1-Acyl-sn-glycerol 3-phosphate + Acyl-CoA (R02241, EC 2.3.1.51). Catalysed by 1-acyl-sn-glycerol-3-phosphate acyltransferase: D0B88_03540.
1,2-Diacyl-sn-glycerol <=> Phosphatidate. ATP + 1,2-Diacyl-sn-glycerol <=> ADP + Phosphatidate (R02240, EC 2.7.1.107). Catalysed by diacylglycerol kinase (ATP): D0B88_15245.
Phosphatidylcholine <=> (9Z,12Z,15Z)-Octadecatrienoic acid. Phosphatidylcholine + H2O <=> 1-Acyl-sn-glycero-3-phosphocholine + (9Z,12Z,15Z)-Octadecatrienoic acid (R07859, EC 3.1.1.4). Catalysed by phospholipase A1/A2: D0B88_07925.
Phosphatidylcholine <=> (9Z,12Z,15Z)-Octadecatrienoic acid. Phosphatidylcholine + H2O <=> 2-Acyl-sn-glycero-3-phosphocholine + (9Z,12Z,15Z)-Octadecatrienoic acid (R07860, EC 3.1.1.32). Catalysed by phospholipase A1/A2: D0B88_07925.
ADP <=> ATP. ATP + NDP <=> ADP + Nucleoside triphosphate (R00331, EC 2.7.4.6). Catalysed by nucleoside-diphosphate kinase: D0B88_15405.
L-Glutamate 5-semialdehyde <=> L-Glutamyl 5-phosphate. L-Glutamate 5-semialdehyde + Orthophosphate + NADP+ <=> L-Glutamyl 5-phosphate + NADPH + H+ (R03313, EC 1.2.1.41). Catalysed by glutamate-5-semialdehyde dehydrogenase: D0B88_19015.
N-Acetyl-L-glutamate 5-semialdehyde <=> N-Acetyl-L-glutamate 5-phosphate. N-Acetyl-L-glutamate 5-semialdehyde + Orthophosphate + NADP+ <=> N-Acetyl-L-glutamate 5-phosphate + NADPH + H+ (R03443, EC 1.2.1.38). Catalysed by N-acetyl-gamma-glutamyl-phosphate reductase: D0B88_07335.
sn-Glycerol 3-phosphate <=> Glycerone phosphate. sn-Glycerol 3-phosphate + NAD+ <=> Glycerone phosphate + NADH + H+ (R00842, EC 1.1.1.94). Catalysed by glycerol-3-phosphate dehydrogenase (NAD(P)+): D0B88_13755.
sn-Glycerol 3-phosphate <=> Glycerone phosphate. sn-Glycerol 3-phosphate + NADP+ <=> Glycerone phosphate + NADPH + H+ (R00844, EC 1.1.1.94). Catalysed by glycerol-3-phosphate dehydrogenase (NAD(P)+): D0B88_13755.
D-Ribulose 5-phosphate <=> D-Xylulose 5-phosphate (R01529, EC 5.1.3.1). Catalysed by ribulose-phosphate 3-epimerase: D0B88_17120.
2-Polyprenyl-6-methoxy-1,4-benzoquinone <=> 2-Polyprenyl-3-methyl-6-methoxy-1,4-benzoquinone. 2-Polyprenyl-6-methoxy-1,4-benzoquinone + S-Adenosyl-L-methionine <=> 2-Polyprenyl-3-methyl-6-methoxy-1,4-benzoquinone + S-Adenosyl-L-homocysteine (R08774). Catalysed by demethylmenaquinone methyltransferase / 2-methoxy-6-polyprenyl-1,4-benzoquinol methylase: ubiE.
2-Polyprenyl-3-methyl-6-methoxy-1,4-benzoquinone <=> 2-Polyprenyl-3-methyl-5-hydroxy-6-methoxy-1,4-benzoquinone. 2-Polyprenyl-3-methyl-6-methoxy-1,4-benzoquinone + Reduced acceptor + Oxygen <=> 2-Polyprenyl-3-methyl-5-hydroxy-6-methoxy-1,4-benzoquinone + Acceptor + H2O (R08775, EC 1.14.13.-). Catalysed by 3-demethoxyubiquinol 3-hydroxylase: coq7.
D-Fructose 1,6-bisphosphate <=> Glycerone phosphate + D-Glyceraldehyde 3-phosphate (R01068, EC 4.1.2.13). Catalysed by fructose-bisphosphate aldolase, class II: D0B88_04740, D0B88_10360.
D-Glyceraldehyde 3-phosphate <=> Glycerone phosphate (R01015, EC 5.3.1.1). Catalysed by triosephosphate isomerase (TIM): D0B88_04735, D0B88_10330, D0B88_17145.
D-Glyceraldehyde 3-phosphate <=> 3-Phospho-D-glyceroyl phosphate. D-Glyceraldehyde 3-phosphate + Orthophosphate + NAD+ <=> 3-Phospho-D-glyceroyl phosphate + NADH + H+ (R01061, EC 1.2.1.12). Catalysed by glyceraldehyde 3-phosphate dehydrogenase (phosphorylating): gap (D0B88_10025).
D-Glyceraldehyde 3-phosphate + D-Fructose 6-phosphate <=> D-Erythrose 4-phosphate + D-Xylulose 5-phosphate. D-Fructose 6-phosphate + D-Glyceraldehyde 3-phosphate <=> D-Erythrose 4-phosphate + D-Xylulose 5-phosphate (R01067, EC 2.2.1.1). Catalysed by transketolase: tkt (D0B88_05330).
D-Glyceraldehyde 3-phosphate + Sedoheptulose 7-phosphate <=> D-Xylulose 5-phosphate + D-Ribose 5-phosphate. Sedoheptulose 7-phosphate + D-Glyceraldehyde 3-phosphate <=> D-Ribose 5-phosphate + D-Xylulose 5-phosphate (R01641, EC 2.2.1.1). Catalysed by transketolase: tkt.
D-Ribose 5-phosphate <=> 5-Phospho-alpha-D-ribose 1-diphosphate. ATP + D-Ribose 5-phosphate <=> AMP + 5-Phospho-alpha-D-ribose 1-diphosphate (R01049, EC 2.7.6.1). Catalysed by ribose-phosphate pyrophosphokinase: D0B88_00370.
D-Ribose 5-phosphate <=> D-Ribulose 5-phosphate (R01056, EC 5.3.1.6). Catalysed by ribose 5-phosphate isomerase A: rpiA (D0B88_05440).
D-Glyceraldehyde 3-phosphate + Sedoheptulose 7-phosphate <=> D-Erythrose 4-phosphate + D-Fructose 6-phosphate. Sedoheptulose 7-phosphate + D-Glyceraldehyde 3-phosphate <=> D-Erythrose 4-phosphate + D-Fructose 6-phosphate (R08575, EC 2.2.1.2). Catalysed by transaldolase: tal (D0B88_15340).
D-Fructose 6-phosphate <=> D-Fructose 1,6-bisphosphate. D-Fructose 1,6-bisphosphate + H2O <=> D-Fructose 6-phosphate + Orthophosphate (R00762, EC 3.1.3.11). Catalysed by fructose-1,6-bisphosphatase I: D0B88_04745, D0B88_10365.
2-Oxoadipate <=> Glutaryl-CoA. 2-Oxoadipate + CoA + NAD+ <=> Glutaryl-CoA + CO2 + NADH + H+ (R01933, EC 1.2.1.-). Catalysed by dihydrolipoyl dehydrogenase: lpdA, D0B88_13895; 2-oxoglutarate dehydrogenase E2 component (dihydrolipoamide succinyltransferase): D0B88_12035.
Indole <=> L-Tryptophan. L-Serine + Indole <=> L-Tryptophan + H2O (R00674, EC 4.2.1.20). Catalysed by tryptophan synthase alpha chain: D0B88_14745; tryptophan synthase beta chain: trpB.
Urea <=> Urea-1-carboxylate. ATP + Urea + HCO3- <=> ADP + Orthophosphate + Urea-1-carboxylate (R00774, EC 6.3.4.6). Catalysed by urea/guanidine carboxylase: uca (D0B88_07885), uca (D0B88_08825).
Urea-1-carboxylate <=> CO2. Urea-1-carboxylate + H2O <=> 2 CO2 + 2 Ammonia (R00005, EC 3.5.1.54). Catalysed by allophanate hydrolase: atzF (D0B88_08830).
L-Arginine <=> Agmatine. L-Arginine <=> Agmatine + CO2 (R00566, EC 4.1.1.19). Catalysed by arginine decarboxylase: D0B88_05255, D0B88_16575; arginine decarboxylase: D0B88_12065.
Agmatine <=> N1-[(S)-3-amino-3-carboxypropyl]agmatine. N1-[(S)-3-amino-3-carboxypropyl]agmatine + NADP+ + H2O <=> Agmatine + L-Aspartate 4-semialdehyde + NADPH + H+ (R13291, EC 1.5.1.55). Catalysed by carboxyaminopropylagmatine dehydrogenase: D0B88_12070.
N1-[(S)-3-amino-3-carboxypropyl]agmatine <=> N1-(3-Aminopropyl)agmatine. N1-[(S)-3-amino-3-carboxypropyl]agmatine <=> N1-(3-Aminopropyl)agmatine + CO2 (R13284, EC 4.1.1.127). Catalysed by carboxyaminopropylagmatine decarboxylase: nspC (D0B88_12075).
Isocitrate <=> Oxalosuccinate. Isocitrate + NADP+ <=> Oxalosuccinate + NADPH + H+ (R01899, EC 1.1.1.42). Catalysed by isocitrate dehydrogenase: D0B88_16760.
Oxalosuccinate <=> 2-Oxoglutarate. Oxalosuccinate <=> 2-Oxoglutarate + CO2 (R00268, EC 1.1.1.42). Catalysed by isocitrate dehydrogenase: D0B88_16760.
(S)-Malate <=> Fumarate. (S)-Malate <=> Fumarate + H2O (R01082, EC 4.2.1.2). Catalysed by fumarate hydratase, class I: D0B88_17010; fumarate hydratase, class II: D0B88_12130.
D-Glucose 1-phosphate <=> alpha-D-Glucose 6-phosphate (R00959, EC 5.4.2.2). Catalysed by phosphoglucomutase: D0B88_13470; phosphomannomutase / phosphoglucomutase: D0B88_03325.
alpha-D-Glucose 6-phosphate <=> beta-D-Glucose 6-phosphate (R02739, EC 5.1.3.15, 5.3.1.9). Catalysed by glucose-6-phosphate 1-epimerase: D0B88_13885; glucose-6-phosphate isomerase: D0B88_10000.
beta-D-Glucose 6-phosphate <=> D-Glucono-1,5-lactone 6-phosphate. beta-D-Glucose 6-phosphate + NADP+ <=> D-Glucono-1,5-lactone 6-phosphate + NADPH + H+ (R02736, EC 1.1.1.363, 1.1.1.49). Catalysed by glucose-6-phosphate 1-dehydrogenase: zwf (D0B88_10010).
D-Glucono-1,5-lactone 6-phosphate <=> 6-Phospho-D-gluconate. D-Glucono-1,5-lactone 6-phosphate + H2O <=> 6-Phospho-D-gluconate (R02035, EC 3.1.1.31). Catalysed by 6-phosphogluconolactonase: pgl (D0B88_10015); 6-phosphogluconolactonase: D0B88_00040.
6-Phospho-D-gluconate <=> D-Ribulose 5-phosphate. 6-Phospho-D-gluconate + NADP+ <=> D-Ribulose 5-phosphate + CO2 + NADPH + H+ (R01528, EC 1.1.1.44). Catalysed by 6-phosphogluconate dehydrogenase: gnd (D0B88_06905).
6-Phospho-D-gluconate <=> D-Ribulose 5-phosphate. 6-Phospho-D-gluconate + NAD+ <=> D-Ribulose 5-phosphate + CO2 + NADH + H+ (R10221, EC 1.1.1.343). Catalysed by 6-phosphogluconate dehydrogenase: gnd.
beta-D-Glucose 6-phosphate <=> D-Glucono-1,5-lactone 6-phosphate. beta-D-Glucose 6-phosphate + NAD+ <=> D-Glucono-1,5-lactone 6-phosphate + NADH + H+ (R10907, EC 1.1.1.363). Catalysed by glucose-6-phosphate 1-dehydrogenase: zwf.
alpha-D-Glucose 6-phosphate <=> beta-D-Fructose 6-phosphate (R02740, EC 5.3.1.9). Catalysed by glucose-6-phosphate isomerase: D0B88_10000.
alpha-D-Glucose 6-phosphate <=> D-Fructose 6-phosphate (R13199, EC 5.3.1.9). Catalysed by glucose-6-phosphate isomerase: D0B88_10000.
D-Glucose 1-phosphate <=> D-Glucose 6-phosphate (R08639, EC 5.4.2.2). Catalysed by phosphoglucomutase: D0B88_13470; phosphomannomutase / phosphoglucomutase: D0B88_03325.
D-Glucose 6-phosphate <=> D-Glucose. ATP + D-Glucose <=> ADP + D-Glucose 6-phosphate (R00299, EC 2.7.1.2). Catalysed by glucokinase: glk (D0B88_11990).
D-Glucono-1,5-lactone <=> D-Gluconic acid. D-Glucono-1,5-lactone + H2O <=> D-Gluconic acid (R01519, EC 3.1.1.17). Catalysed by gluconolactonase: D0B88_02230, D0B88_11745, D0B88_13090.
D-Gluconic acid <=> 6-Phospho-D-gluconate. ATP + D-Gluconic acid <=> ADP + 6-Phospho-D-gluconate (R01737, EC 2.7.1.12). Catalysed by gluconokinase: D0B88_07175.
D-Glucose <=> D-Glucono-1,5-lactone. D-Glucose + Ubiquinone <=> D-Glucono-1,5-lactone + Ubiquinol (R06620, EC 1.1.5.2). Catalysed by quinoprotein glucose dehydrogenase: D0B88_13365.
D-Glucose 6-phosphate <=> D-Fructose 6-phosphate (R00771, EC 5.3.1.9). Catalysed by glucose-6-phosphate isomerase: D0B88_10000.
1D-myo-Inositol 3-phosphate <=> myo-Inositol. 1D-myo-Inositol 3-phosphate + H2O <=> myo-Inositol + Orthophosphate (R01187, EC 3.1.3.25). Catalysed by myo-inositol-1(or 4)-monophosphatase: D0B88_15460.
Starch <=> D-Glucose 1-phosphate. Starch + Orthophosphate <=> Amylose + D-Glucose 1-phosphate (R02111, EC 2.4.1.1). Catalysed by glycogen phosphorylase: glgP (D0B88_11140); 4-alpha-glucanotransferase: malQ (D0B88_13440); pullulanase: D0B88_00720.
Starch <=> Maltose + Dextrin. Starch <=> Dextrin + Maltose (R02112, EC 3.2.1.1). Catalysed by alpha-amylase: D0B88_04235, D0B88_16605.
Maltodextrin <=> Maltose. Maltodextrin + H2O <=> Maltose (R11262, EC 3.2.1.1). Catalysed by alpha-amylase: D0B88_04235, D0B88_16605.
alpha,alpha-Trehalose <=> D-Glucose. alpha,alpha-Trehalose + H2O <=> 2 D-Glucose (R00010, EC 3.2.1.28). Catalysed by alpha,alpha-trehalase: treA (D0B88_16665).
L-Homoserine <=> O-Succinyl-L-homoserine. Succinyl-CoA + L-Homoserine <=> CoA + O-Succinyl-L-homoserine (R01777, EC 2.3.1.46). Catalysed by homoserine O-acetyltransferase/O-succinyltransferase: D0B88_03385.
Succinate <=> Succinyl-CoA. ATP + Succinate + CoA <=> ADP + Orthophosphate + Succinyl-CoA (R00405, EC 6.2.1.5). Catalysed by succinyl-CoA synthetase alpha subunit: D0B88_12050; succinyl-CoA synthetase beta subunit: D0B88_12045.
Succinate <=> Fumarate. Quinone + Succinate <=> Hydroquinone + Fumarate (R02164, EC 1.3.5.1). Catalysed by succinate dehydrogenase flavoprotein subunit: D0B88_12020; succinate dehydrogenase iron-sulfur subunit: D0B88_12025; succinate dehydrogenase cytochrome b subunit: sdhC (D0B88_12010); succinate dehydrogenase membrane anchor subunit: sdhD (D0B88_12015).
L-Threonine <=> 2-Oxobutanoate. L-Threonine <=> 2-Oxobutanoate + Ammonia (R00996, EC 4.3.1.19). Catalysed by threonine dehydratase: ilvA.
Fe-coproporphyrin III <=> Coproporphyrin III. Fe-coproporphyrin III + 2 H+ <=> Coproporphyrin III + Fe2+ (R11329, EC 4.99.1.9). Catalysed by protoporphyrin/coproporphyrin ferrochelatase: D0B88_05185.
Aminofructose 6-phosphate <=> Iminoerythrose 4-phosphate. Aminofructose 6-phosphate + D-Ribose 5-phosphate <=> Iminoerythrose 4-phosphate + Sedoheptulose 7-phosphate (R06590, EC 2.2.1.1). Catalysed by transketolase: tkt.
AMP <=> ADP. ATP + AMP <=> 2 ADP (R00127, EC 2.7.4.3). Catalysed by adenylate kinase: D0B88_11395.
IMP <=> 1-(5'-Phosphoribosyl)-5-formamido-4-imidazolecarboxamide. IMP + H2O <=> 1-(5'-Phosphoribosyl)-5-formamido-4-imidazolecarboxamide (R01127, EC 3.5.4.10). Catalysed by phosphoribosylaminoimidazolecarboxamide formyltransferase / IMP cyclohydrolase: purH (D0B88_09470).
IMP <=> Xanthosine 5'-phosphate. IMP + NAD+ + H2O <=> Xanthosine 5'-phosphate + NADH + H+ (R01130, EC 1.1.1.205). Catalysed by IMP dehydrogenase: D0B88_11350.
Xanthosine 5'-phosphate <=> Xanthosine. Xanthosine 5'-phosphate + H2O <=> Xanthosine + Orthophosphate (R02719, EC 3.1.3.5). Catalysed by 5'-nucleotidase: D0B88_13705.
Xanthosine <=> Xanthine. Xanthosine + Orthophosphate <=> Xanthine + alpha-D-Ribose 1-phosphate (R02297, EC 2.4.2.1). Catalysed by purine/pyrimidine-nucleoside phosphorylase: D0B88_13805.
Sulfate <=> Adenylyl sulfate. ATP + Sulfate <=> Diphosphate + Adenylyl sulfate (R00529, EC 2.7.7.4). Catalysed by sulfate adenylyltransferase subunit 1: cysN (D0B88_12685); sulfate adenylyltransferase subunit 2: cysD (D0B88_12680).
L-Asparagine <=> L-Aspartate. ATP + L-Aspartate + L-Glutamine + H2O <=> AMP + Diphosphate + L-Asparagine + L-Glutamate (R00578, EC 6.3.5.4). Catalysed by asparagine synthase (glutamine-hydrolysing): asnB (D0B88_02835).
N-Acetylornithine <=> L-Ornithine. N-Acetylornithine + H2O <=> Acetate + L-Ornithine (R00669, EC 3.5.1.16). Catalysed by acetylornithine deacetylase: D0B88_02040.
Ethanol <=> Acetaldehyde. Ethanol + NAD+ <=> Acetaldehyde + NADH + H+ (R00754, EC 1.1.1.1). Catalysed by S-(hydroxymethyl)glutathione dehydrogenase / alcohol dehydrogenase: D0B88_02470.
5-Phosphoribosylamine <=> 5-Phospho-alpha-D-ribose 1-diphosphate. 5-Phosphoribosylamine + Diphosphate + L-Glutamate <=> L-Glutamine + 5-Phospho-alpha-D-ribose 1-diphosphate + H2O (R01072, EC 2.4.2.14). Catalysed by amidophosphoribosyltransferase: D0B88_14720.
L-Leucine <=> 4-Methyl-2-oxopentanoate. L-Leucine + 2-Oxoglutarate <=> 4-Methyl-2-oxopentanoate + L-Glutamate (R01090, EC 2.6.1.42). Catalysed by branched-chain amino acid aminotransferase: D0B88_02005.
Butanoyl-CoA <=> Crotonoyl-CoA. Butanoyl-CoA + NAD+ <=> Crotonoyl-CoA + NADH + H+ (R01171, EC 1.3.1.44). Catalysed by enoyl-[acyl-carrier protein] reductase / trans-2-enoyl-CoA reductase (NAD+): D0B88_15950.
alpha-D-Glucose <=> beta-D-Glucose (R01602, EC 5.1.3.3). Catalysed by aldose 1-epimerase: D0B88_18585.
beta-D-Glucose <=> beta-D-Glucose 6-phosphate. ATP + beta-D-Glucose <=> ADP + beta-D-Glucose 6-phosphate (R01600, EC 2.7.1.2). Catalysed by glucokinase: glk.
alpha-D-Glucose <=> alpha-D-Glucose 6-phosphate. ATP + alpha-D-Glucose <=> ADP + alpha-D-Glucose 6-phosphate (R01786, EC 2.7.1.2). Catalysed by glucokinase: glk.
(S)-3-Hydroxybutanoyl-CoA <=> Acetoacetyl-CoA. (S)-3-Hydroxybutanoyl-CoA + NAD+ <=> Acetoacetyl-CoA + NADH + H+ (R01975, EC 1.1.1.35). Catalysed by 3-hydroxyacyl-CoA dehydrogenase / enoyl-CoA hydratase / 3-hydroxybutyryl-CoA epimerase / enoyl-CoA isomerase: fadB (D0B88_12395).
N-Acetylornithine <=> N-Acetyl-L-glutamate 5-semialdehyde. N-Acetylornithine + 2-Oxoglutarate <=> N-Acetyl-L-glutamate 5-semialdehyde + L-Glutamate (R02283, EC 2.6.1.11). Catalysed by acetylornithine/N-succinyldiaminopimelate aminotransferase: D0B88_09030.
Prunasin <=> Mandelonitrile. Prunasin + H2O <=> Mandelonitrile + D-Glucose (R02558, EC 3.2.1.21). Catalysed by beta-glucosidase: D0B88_04880, D0B88_05370, D0B88_11995.
Prunasin <=> Amygdalin. Prunasin + D-Glucose <=> Amygdalin + H2O (R02985, EC 3.2.1.21). Catalysed by beta-glucosidase: D0B88_04880, D0B88_05370, D0B88_11995.
(S)-3-Hydroxybutanoyl-CoA <=> Crotonoyl-CoA. (S)-3-Hydroxybutanoyl-CoA <=> Crotonoyl-CoA + H2O (R03026, EC 4.2.1.17). Catalysed by 3-hydroxyacyl-CoA dehydrogenase / enoyl-CoA hydratase / 3-hydroxybutyryl-CoA epimerase / enoyl-CoA isomerase: fadB.
5-Phosphoribosylamine <=> 5'-Phosphoribosylglycinamide. ATP + 5-Phosphoribosylamine + Glycine <=> ADP + Orthophosphate + 5'-Phosphoribosylglycinamide (R04144, EC 6.3.4.13). Catalysed by phosphoribosylamine---glycine ligase: D0B88_09465.
5'-Phosphoribosylglycinamide <=> 5'-Phosphoribosyl-N-formylglycinamide. 10-Formyltetrahydrofolate + 5'-Phosphoribosylglycinamide <=> Tetrahydrofolate + 5'-Phosphoribosyl-N-formylglycinamide (R04325, EC 2.1.2.2). Catalysed by phosphoribosylglycinamide formyltransferase 1: D0B88_15605.
5'-Phosphoribosyl-N-formylglycinamide <=> 2-(Formamido)-N1-(5'-phosphoribosyl)acetamidine. ATP + 5'-Phosphoribosyl-N-formylglycinamide + L-Glutamine + H2O <=> ADP + Orthophosphate + 2-(Formamido)-N1-(5'-phosphoribosyl)acetamidine + L-Glutamate (R04463, EC 6.3.5.3). Catalysed by phosphoribosylformylglycinamidine synthase: D0B88_16120.
2-(Formamido)-N1-(5'-phosphoribosyl)acetamidine <=> Aminoimidazole ribotide. ATP + 2-(Formamido)-N1-(5'-phosphoribosyl)acetamidine <=> ADP + Orthophosphate + Aminoimidazole ribotide (R04208, EC 6.3.3.1). Catalysed by phosphoribosylformylglycinamidine cyclo-ligase: D0B88_15600.
Aminoimidazole ribotide <=> 5-Carboxyamino-1-(5-phospho-D-ribosyl)imidazole. ATP + Aminoimidazole ribotide + HCO3- <=> ADP + Orthophosphate + 5-Carboxyamino-1-(5-phospho-D-ribosyl)imidazole (R07404, EC 6.3.4.18). Catalysed by 5-(carboxyamino)imidazole ribonucleotide synthase: D0B88_17860.
5-Carboxyamino-1-(5-phospho-D-ribosyl)imidazole <=> 1-(5-Phospho-D-ribosyl)-5-amino-4-imidazolecarboxylate (R07405, EC 5.4.99.18). Catalysed by 5-(carboxyamino)imidazole ribonucleotide mutase: purE (D0B88_17855).
1-(5-Phospho-D-ribosyl)-5-amino-4-imidazolecarboxylate <=> 1-(5'-Phosphoribosyl)-5-amino-4-(N-succinocarboxamide)-imidazole. ATP + 1-(5-Phospho-D-ribosyl)-5-amino-4-imidazolecarboxylate + L-Aspartate <=> ADP + Orthophosphate + 1-(5'-Phosphoribosyl)-5-amino-4-(N-succinocarboxamide)-imidazole (R04591, EC 6.3.2.6). Catalysed by phosphoribosylaminoimidazole-succinocarboxamide synthase: D0B88_09140.
1-(5'-Phosphoribosyl)-5-amino-4-(N-succinocarboxamide)-imidazole <=> 1-(5'-Phosphoribosyl)-5-amino-4-imidazolecarboxamide. 1-(5'-Phosphoribosyl)-5-amino-4-(N-succinocarboxamide)-imidazole <=> Fumarate + 1-(5'-Phosphoribosyl)-5-amino-4-imidazolecarboxamide (R04559, EC 4.3.2.2). Catalysed by adenylosuccinate lyase: D0B88_10900.
1-(5'-Phosphoribosyl)-5-amino-4-imidazolecarboxamide <=> 1-(5'-Phosphoribosyl)-5-formamido-4-imidazolecarboxamide. 10-Formyltetrahydrofolate + 1-(5'-Phosphoribosyl)-5-amino-4-imidazolecarboxamide <=> Tetrahydrofolate + 1-(5'-Phosphoribosyl)-5-formamido-4-imidazolecarboxamide (R04560, EC 2.1.2.3). Catalysed by phosphoribosylaminoimidazolecarboxamide formyltransferase / IMP cyclohydrolase: purH.
(2S,3S)-3-Hydroxy-2-methylbutanoyl-CoA <=> 2-Methylacetoacetyl-CoA. (2S,3S)-3-Hydroxy-2-methylbutanoyl-CoA + NAD+ <=> 2-Methylacetoacetyl-CoA + NADH + H+ (R04203, EC 1.1.1.35). Catalysed by 3-hydroxyacyl-CoA dehydrogenase / enoyl-CoA hydratase / 3-hydroxybutyryl-CoA epimerase / enoyl-CoA isomerase: fadB.
(2S,3S)-3-Hydroxy-2-methylbutanoyl-CoA <=> 2-Methylbut-2-enoyl-CoA. (2S,3S)-3-Hydroxy-2-methylbutanoyl-CoA <=> 2-Methylbut-2-enoyl-CoA + H2O (R04204, EC 4.2.1.17). Catalysed by 3-hydroxyacyl-CoA dehydrogenase / enoyl-CoA hydratase / 3-hydroxybutyryl-CoA epimerase / enoyl-CoA isomerase: fadB.
2-Octaprenyl-6-methoxy-1,4-benzoquinone <=> 2-Octaprenyl-3-methyl-6-methoxy-1,4-benzoquinone. 2-Octaprenyl-6-methoxy-1,4-benzoquinone + S-Adenosyl-L-methionine <=> 2-Octaprenyl-3-methyl-6-methoxy-1,4-benzoquinone + S-Adenosyl-L-homocysteine (R04990). Catalysed by demethylmenaquinone methyltransferase / 2-methoxy-6-polyprenyl-1,4-benzoquinol methylase: ubiE.
2-Octaprenyl-3-methyl-5-hydroxy-6-methoxy-1,4-benzoquinone <=> Ubiquinone-8. 2-Octaprenyl-3-methyl-5-hydroxy-6-methoxy-1,4-benzoquinone + S-Adenosyl-L-methionine <=> Ubiquinone-8 + S-Adenosyl-L-homocysteine (R05614, EC 2.1.1.64). Catalysed by 2-polyprenyl-6-hydroxyphenyl methylase / 3-demethylubiquinone-9 3-methyltransferase: ubiG.
UDP-glucose <=> D-Glucose 1-phosphate. UTP + D-Glucose 1-phosphate <=> Diphosphate + UDP-glucose (R00289, EC 2.7.7.9). Catalysed by UTP--glucose-1-phosphate uridylyltransferase: galU (D0B88_12710).
D-Fructose <=> D-Fructose 6-phosphate. ATP + D-Fructose <=> ADP + D-Fructose 6-phosphate (R00760, EC 2.7.1.4). Catalysed by fructokinase: D0B88_09195, D0B88_09675.
Sucrose <=> D-Fructose. Sucrose + H2O <=> D-Fructose + D-Glucose (R00801, EC 3.2.1.20, 3.2.1.26). Catalysed by alpha-glucosidase: D0B88_00750, D0B88_13310, D0B88_18570, D0B88_18645, D0B88_18665; beta-fructofuranosidase: D0B88_09190.
Enzyme N6-(dihydrolipoyl)lysine + NAD+ <=> Enzyme N6-(lipoyl)lysine + NADH + H+ (R07618, EC 1.8.1.4). Catalysed by dihydrolipoyl dehydrogenase: lpdA, D0B88_13895.

## Other genes on the map
plsX (D0B88_12300): phosphate acyltransferase PlsX [K03621; EC 2.3.1.274]
D0B88_12210: acyltransferase [K12251; EC 3.5.1.53]

## Modules complete in this genome
Valine/isoleucine biosynthesis, pyruvate => valine / 2-oxobutanoate => isoleucine (M00019)
Cysteine biosynthesis, serine => cysteine (M00021)
Shikimate pathway, phosphoenolpyruvate + erythrose-4P => chorismate (M00022)
Tryptophan biosynthesis, chorismate => tryptophan (M00023)
Histidine biosynthesis, PRPP => histidine (M00026)
Threonine biosynthesis, aspartate => homoserine => threonine (M00018)
Heme biosynthesis, plants and bacteria, glutamate => heme (M00121)
Leucine biosynthesis, 2-oxoisovalerate => 2-oxoisocaproate (M00432)
Siroheme biosynthesis, glutamyl-tRNA => siroheme (M00846)
dTDP-L-Rha biosynthesis, Glc-1P => dTDP-L-Rha (M00793)
